pyruvate fermentation to acetoin III in an organism or community that the file does not name
Subsystem of GCA_002222615.2 (dienerlab/2026_strain_course), a genome-scale metabolic model of an organism or community that the file does not name. It holds 3 reactions and 2 genes.

1. pyruvate:thiamin diphosphate acetaldehydetransferase (decarboxylating) (rxn00011_c0), EC 2.2.1.6
   Pyruvate + H+ + TPP => CO2 + 2-Hydroxyethyl-ThPP  (cytosol)
   Genes: CP022412_2_3352 or CP022412_2_3583

2. 4-Methyl-2-oxopentanoate decarboxylase (rxn13209_c0), EC 4.1.1.72
   H+ + 4MOP => CO2 + 3-Methylbutanal  (cytosol)

3. pyruvate decarboxylase (acetoin-forming) (rxn13394_c0)
   Pyruvate + H+ + Acetaldehyde => CO2 + ACTN  (cytosol)
   Genes: CP022412_2_3352